A KEGG organism pathway
Organism: Shewanella sp. MR-4 (Prokaryotes > Bacteria > other Gammaproteobacteria > Shewanella)
The steps and any description are KEGG's general ones. This genome's genes are matched to them by orthology.

Genes
- Shewmr4_1331: undecaprenyl-phosphate alpha-N-acetylglucosaminyl 1-phosphatetransferase [K02851; EC 2.7.8.33, 2.7.8.35]
- Shewmr4_1332: undecaprenyl-phosphate alpha-N-acetylglucosaminyl 1-phosphatetransferase [K02851; EC 2.7.8.33, 2.7.8.35]
- Shewmr4_3535: glycosyl transferase, family 2 [K11936; EC 2.4.1.-]
- Shewmr4_1737: serine O-acetyltransferase [K00640; EC 2.3.1.30]

The pathway described above: Exopolysaccharide biosynthesis - Shewanella sp. MR-4
KEGG pathway she00543
Class: Metabolism > Glycan biosynthesis and metabolism
